Fatty acid biosynthesis in Brachyspira pilosicoli P43 6 78
Subsystem of AGORA2 Brachyspira pilosicoli P43 6 78, a genome-scale metabolic model of Brachyspira pilosicoli P43 6 78, version 2.01. It holds 3 reactions and 1 gene.

1. 3-Hydroxy-OPC4-CoA :NAD+ Oxidoreductase (HOPC4OR)
   3-Hydroxy-OPC4-CoA + NAD+ <=> 3-Oxo-OPC4-CoA + H+ + NADH  (cytosol)
   Genes: BPP43_RS10910

2. 3-Hydroxy-OPC6-CoA:NAD+ Oxidoreductase (HOPC6OR)
   3-Hydroxy-OPC6-CoA + NAD+ <=> 3-Oxo-OPC6-CoA + H+ + NADH  (cytosol)
   Genes: BPP43_RS10910

3. 3-Hydroxy-OPC8-CoA:NAD+ Oxidoreductase (HOPC8OR)
   3-Hydroxy-OPC8-CoA + NAD+ <=> 3-Oxo-OPC8-CoA + H+ + NADH  (cytosol)
   Genes: BPP43_RS10910